Mismatch repair - Wolbachia endosymbiont of Oryzaephilus surinamensis
KEGG pathway ssiv03430
Organism: Wolbachia endosymbiont of Oryzaephilus surinamensis (Prokaryotes > Bacteria > Alphaproteobacteria > Wolbachia)
Derived from the reference map by orthology, which does not show that the pathway is active here.
Class: Genetic Information Processing > Replication and repair

DNA mismatch repair (MMR) is a highly conserved biological pathway that plays a key role in maintaining genomic stability. MMR corrects DNA mismatches generated during DNA replication, thereby preventing mutations from becoming permanent in dividing cells. MMR also suppresses homologous recombination and was recently shown to play a role in DNA damage signaling. Defects in MMR are associated with genome-wide instability, predisposition to certain types of cancer including HNPCC, resistance to certain chemotherapeutic agents, and abnormalities in meiosis and sterility in mammalian systems. The Escherichia coli MMR pathway has been extensively studied and is well characterized. In E. coli, the mismatch-activated MutS-MutL-ATP complex licenses MutH to incise the nearest unmethylated GATC sequence. UvrD and an exonuclease generate a gap. This gap is filled by pol III and DNA ligase. The GATC sites are then methylated by Dam. Several human MMR proteins have been identified based on their homology to E. coli MMR proteins. These include human homologs of MutS and MutL. Although E. coli MutS and MutL proteins are homodimers, human MutS and MutL homologs are heterodimers. The role of hemimethylated dGATC sites as a signal for strand discrimination is not conserved from E. coli to human. Human MMR is presumed to be nick-directed in vivo, and is thought to discriminate daughter and template strands using a strand-specific nick.

Genes
mutS (MJ631_01800): DNA mismatch repair protein MutS [K03555]
mutL (MJ631_04765): DNA mismatch repair endonuclease MutL [K03572]
MJ631_05970: UvrD-helicase domain-containing protein [K03657; EC 5.6.2.4]
recJ (MJ631_06575): single-stranded-DNA-specific exonuclease RecJ [K07462; EC 3.1.-.-]
ssb (MJ631_06280): single-stranded DNA-binding protein [K03111]
dnaE (MJ631_06745): DNA polymerase III subunit alpha [K02337; EC 2.7.7.7]
dnaN (MJ631_05040): DNA polymerase III subunit beta [K02338; EC 2.7.7.7]
dnaX (MJ631_05015): DNA polymerase III subunit gamma/tau [K02343; EC 2.7.7.7]
MJ631_02480: DNA polymerase III subunit delta [K02340; EC 2.7.7.7]
MJ631_03355: DNA polymerase III subunit delta' [K02341; EC 2.7.7.7]
dnaQ (MJ631_04600): DNA polymerase III subunit epsilon [K02342; EC 2.7.7.7]
dnaQ (MJ631_03560): DNA polymerase III subunit epsilon [K02342; EC 2.7.7.7]
ligA (MJ631_00420): NAD-dependent DNA ligase LigA [K01972; EC 6.5.1.2]
